Diffusion in Burkholderia gladioli
Subsystem of Burkholderia.gladioli_2_model (LanCong07/maize), a genome-scale metabolic model of Burkholderia gladioli. It holds 1 reaction.
The model file names no subsystems; reactions are grouped by the subsystem or pathway that their identifiers have in BiGG, VMH, KEGG or MetaCyc, so a group may be only a fragment of its pathway.

Boundary reactions, cytosol, leaves the system: Acetone.